Gut microbiome atlas model msp_1631: Glyoxylate and dicarboxylate metabolism
Organism: Oxalobacter formigenes 2 (metagenomic species pangenome msp_1631)
8 reactions.
The model file names no subsystems; reactions are grouped by the subsystem or pathway that their identifiers have in BiGG, VMH, KEGG or MetaCyc, so a group may be only a fragment of its pathway.

reaction | equation | compartment | EC | gene rule | PMID
Glyoxylate carboxy-lyase (dimerizing) | 2 Glyoxalate + H+ => CO2 + Tartronate semialdehyde | cytosol | 4.1.1.47 | - | -
(R)-Glycerate:NAD+ oxidoreductase | NADH + H+ + Tartronate semialdehyde => NAD + Glycerate | cytosol | 1.1.1.60 | - | -
(R)-Glycerate:NADP+ oxidoreductase | NADPH + H+ + Tartronate semialdehyde => NADP + Glycerate | cytosol | 1.1.1.60 | - | -
Glycolate:NADP+ oxidoreductase | NADPH + Glyoxalate + H+ => NADP + Glycolate | cytosol | 1.1.1.79, 1.1.1.26 | - | -
Formate:NAD+ oxidoreductase | NAD + Formate => NADH + CO2 | cytosol | 1.2.1.2 | - | -
glycine synthase | NAD + Glycine + Tetrahydrofolate <=> NADH + CO2 + NH3 + 5-10-Methylenetetrahydrofolate | cytosol | 2.1.2.10 | - | -
2-Phosphoglycolate phosphohydrolase | H2O + 2-Phosphoglycolate => Phosphate + H+ + Glycolate | cytosol | 3.1.3.18 | - | -
Oxalyl-CoA carboxy-lyase | H+ + Oxalyl-CoA => CO2 + Formyl-CoA | cytosol | 4.1.1.8 | - | -